Oxidative Phosphorylation in Escherichia coli (genome 562.48222)
Subsystem of BiGGr 562_48222, a genome-scale metabolic model of Escherichia coli (genome 562.48222). It holds 49 reactions and 94 genes.
The model file names no subsystems; reactions are grouped by the subsystem or pathway that their identifiers have in BiGG, VMH, KEGG or MetaCyc, so a group may be only a fragment of its pathway.

1. glycerol-3-phosphate dehydrogenase (ubiquinone-8)
   sn-glycerol 3-phosphate(2-) + ubiquinone-8 → glycerone phosphate(2-) + ubiquinol-8  (cytosol)
   Genes: (KNGDIPHN_01532 and KNGDIPHN_01533 and KNGDIPHN_01534) or KNGDIPHN_00299

2. gamma-butyrobetainyl-CoA: carnitine CoA transferase, EC 2.8.3.21
   gamma-butyrobetainyl-CoA(3-) + (R)-carnitine ⇌ (R)-carnitinyl-CoA(3-) + 4-(trimethylammonio)butanoate  (cytosol)
   Genes: KNGDIPHN_03954

3. crotonobetainyl-CoA: carnitine CoA transferase, EC 2.8.3.21
   (R)-carnitine + (E)-4-(trimethylammonio)but-2-enoyl-CoA(3-) ⇌ (R)-carnitinyl-CoA(3-) + (E)-4-(trimethylammonio)but-2-enoate  (cytosol)
   Genes: KNGDIPHN_03954

4. Carnityl-CoA dehydratse, EC 4.2.1.149
   (R)-carnitinyl-CoA(3-) ⇌ (E)-4-(trimethylammonio)but-2-enoyl-CoA(3-) + H2O  (cytosol)
   Genes: KNGDIPHN_03956

5. carnitine-CoA racemase, EC 5.1.1
   (R)-carnitinyl-CoA(3-) ⇌ (S)-carnitinyl-CoA(3-)  (cytosol)
   Genes: KNGDIPHN_03956

6. Crotonobetaine-CoA Ligase
   ATP(4-) + coenzyme A(4-) + (E)-4-(trimethylammonio)but-2-enoate → ADP(3-) + (E)-4-(trimethylammonio)but-2-enoyl-CoA(3-) + phosphate  (cytosol)
   Genes: KNGDIPHN_03955

7. ATP synthase (four protons for one ATP) (periplasm), EC 3.6.3.14
   ADP(3-) [cytosol] + 4 hydron [periplasm] + phosphate [cytosol] ⇌ ATP(4-) [cytosol] + H2O [cytosol] + 3 hydron [cytosol]
   Genes: (KNGDIPHN_04773 and KNGDIPHN_04781 and KNGDIPHN_04779 and KNGDIPHN_04777 and KNGDIPHN_04778 and KNGDIPHN_04780 and KNGDIPHN_04774 and KNGDIPHN_04776 and KNGDIPHN_04775) or (KNGDIPHN_04781 and KNGDIPHN_04779 and KNGDIPHN_04777 and KNGDIPHN_04778 and KNGDIPHN_04780 and KNGDIPHN_04774 and KNGDIPHN_04776 and KNGDIPHN_04775)

8. polyphosphate kinase
   ATP(4-) + diphosphate(3-) → ADP(3-) + triphosphate(4-)  (cytosol)
   Genes: KNGDIPHN_01306

9. polyphosphate kinase
   ATP(4-) + phosphate → ADP(3-) + diphosphate(3-)  (cytosol)
   Genes: KNGDIPHN_01306

10. D-Carnitine-CoA Ligase
   ATP(4-) + coenzyme A(4-) + (S)-carnitine → ADP(3-) + (S)-carnitinyl-CoA(3-) + phosphate  (cytosol)
   Genes: KNGDIPHN_03955

11. Carnitine-CoA Ligase
   ATP(4-) + coenzyme A(4-) + (R)-carnitine → ADP(3-) + (R)-carnitinyl-CoA(3-) + phosphate  (cytosol)
   Genes: KNGDIPHN_03953

12. NADH dehydrogenase (demethylmenaquinone-8 & 0 protons)
   2-demethylmenaquinone-8 + hydron + NADH(2-) → 2-demethylmenaquinol-8 + NAD(1-)  (cytosol)
   Genes: KNGDIPHN_02783 or KNGDIPHN_02880 or KNGDIPHN_03946 or KNGDIPHN_04799

13. Trimethylamine N-oxide reductase (demethylmenaquinol 8)
   2-demethylmenaquinol-8 + hydron + trimethylamine N-oxide → 2-demethylmenaquinone-8 + H2O + trimethylammonium  (cytosol)
   Genes: KNGDIPHN_03024 and KNGDIPHN_03023 and KNGDIPHN_03025

14. glycerol-3-phosphate dehydrogenase (demethylmenaquinone-8), EC 1.1.99.5
   2-demethylmenaquinone-8 + sn-glycerol 3-phosphate(2-) → 2-demethylmenaquinol-8 + glycerone phosphate(2-)  (cytosol)
   Genes: KNGDIPHN_01532 and KNGDIPHN_01533 and KNGDIPHN_01534

15. Dimethyl sulfoxide reductase (Demethylmenaquinol 8)
   2-demethylmenaquinol-8 + dimethyl sulfoxide → 2-demethylmenaquinone-8 + dimethyl sulfide + H2O  (cytosol)
   Genes: KNGDIPHN_03024 and KNGDIPHN_03023 and KNGDIPHN_03025

16. NADPH Quinone Reductase (2-Demethylmenaquinone-8)
   2-demethylmenaquinone-8 + hydron + NADPH(4-) → 2-demethylmenaquinol-8 + NADP(3-)  (cytosol)
   Genes: KNGDIPHN_00689

17. Trimethylamine N-oxide reductase (demethylmenaquinol 8) (periplasm)
   2-demethylmenaquinol-8 [cytosol] + hydron [periplasm] + trimethylamine N-oxide [periplasm] → 2-demethylmenaquinone-8 [cytosol] + H2O [periplasm] + trimethylammonium [periplasm]
   Genes: (KNGDIPHN_02886 and KNGDIPHN_02887) or (KNGDIPHN_01999 and KNGDIPHN_01998)

18. Hydrogenase (Demethylmenaquinone-8: 2 protons) (periplasm), EC 1.18.99.1
   2-demethylmenaquinone-8 [cytosol] + dihydrogen [cytosol] + 2 hydron [cytosol] → 2-demethylmenaquinol-8 [cytosol] + 2 hydron [periplasm]
   Genes: (KNGDIPHN_02902 and KNGDIPHN_02901 and KNGDIPHN_02903) or (KNGDIPHN_00726 and KNGDIPHN_00723 and KNGDIPHN_00724 and KNGDIPHN_00725)

19. Dimethyl sulfoxide reductase (Demethylmenaquinol 8) (periplasm)
   2-demethylmenaquinol-8 [cytosol] + dimethyl sulfoxide [periplasm] → 2-demethylmenaquinone-8 [cytosol] + dimethyl sulfide [periplasm] + H2O [periplasm]
   Genes: KNGDIPHN_01999 and KNGDIPHN_01998

20. NADH dehydrogenase (demethylmenaquinone-8 & 3 protons) (periplasm), EC 1.6.5.3
   2-demethylmenaquinone-8 [cytosol] + 4 hydron [cytosol] + NADH(2-) [cytosol] → 2-demethylmenaquinol-8 [cytosol] + 3 hydron [periplasm] + NAD(1-) [cytosol]
   Genes: KNGDIPHN_01498 and KNGDIPHN_01500 and KNGDIPHN_01493 and KNGDIPHN_01495 and KNGDIPHN_01499 and KNGDIPHN_01489 and KNGDIPHN_01501 and KNGDIPHN_01490 and KNGDIPHN_01494 and KNGDIPHN_01496 and KNGDIPHN_01491 and KNGDIPHN_01497 and KNGDIPHN_01492

21. NAD(P) transhydrogenase (periplasm), EC 1.6.1.1
   2 hydron [periplasm] + NADH(2-) [cytosol] + NADP(3-) [cytosol] → 2 hydron [cytosol] + NAD(1-) [cytosol] + NADPH(4-) [cytosol]
   Genes: KNGDIPHN_02265 and KNGDIPHN_02264

22. NADH dehydrogenase (menaquinone-8 & 0 protons)
   hydron + menaquinone-8 + NADH(2-) → menaquinol-8 + NAD(1-)  (cytosol)
   Genes: KNGDIPHN_02783 or KNGDIPHN_04799 or KNGDIPHN_03946 or KNGDIPHN_02880

23. Dimethyl sulfoxide reductase (Menaquinol 8)
   dimethyl sulfoxide + menaquinol-8 → dimethyl sulfide + H2O + menaquinone-8  (cytosol)
   Genes: (KNGDIPHN_02278 and KNGDIPHN_02277 and KNGDIPHN_02279 and KNGDIPHN_02281) or (KNGDIPHN_03024 and KNGDIPHN_03023 and KNGDIPHN_03025)

24. glycerol-3-phosphate dehydrogenase (menaquinone-8)
   sn-glycerol 3-phosphate(2-) + menaquinone-8 → glycerone phosphate(2-) + menaquinol-8  (cytosol)
   Genes: KNGDIPHN_01532 and KNGDIPHN_01533 and KNGDIPHN_01534

25. Trimethylamine N-oxide reductase (menaquinol 8)
   hydron + menaquinol-8 + trimethylamine N-oxide → H2O + menaquinone-8 + trimethylammonium  (cytosol)
   Genes: (KNGDIPHN_03024 and KNGDIPHN_03023 and KNGDIPHN_03025) or (KNGDIPHN_02278 and KNGDIPHN_02277 and KNGDIPHN_02279 and KNGDIPHN_02281)

26. Hydrogenase (menaquinone8: 2 protons) (periplasm)
   dihydrogen [cytosol] + 2 hydron [cytosol] + menaquinone-8 [cytosol] → 2 hydron [periplasm] + menaquinol-8 [cytosol]
   Genes: (KNGDIPHN_02902 and KNGDIPHN_02901 and KNGDIPHN_02903) or (KNGDIPHN_00726 and KNGDIPHN_00723 and KNGDIPHN_00724 and KNGDIPHN_00725)

27. Trimethylamine N-oxide reductase (menaquinol 8) (periplasm)
   hydron [periplasm] + menaquinol-8 [cytosol] + trimethylamine N-oxide [periplasm] → H2O [periplasm] + menaquinone-8 [cytosol] + trimethylammonium [periplasm]
   Genes: (KNGDIPHN_02886 and KNGDIPHN_02887) or (KNGDIPHN_01999 and KNGDIPHN_01998)

28. L-Lactate dehydrogenase (menaquinone), EC 1.1.2.3
   (S)-lactate + menaquinone-8 → menaquinol-8 + pyruvate  (cytosol)
   Genes: (KNGDIPHN_03668 and KNGDIPHN_03666 and KNGDIPHN_03667) or KNGDIPHN_00106

29. Dimethyl sulfoxide reductase (Menaquinol 8) (periplasm)
   dimethyl sulfoxide [periplasm] + menaquinol-8 [cytosol] → dimethyl sulfide [periplasm] + H2O [periplasm] + menaquinone-8 [cytosol]
   Genes: KNGDIPHN_01999 and KNGDIPHN_01998

30. NADPH Quinone Reductase (Menaquinone-8)
   hydron + menaquinone-8 + NADPH(4-) → menaquinol-8 + NADP(3-)  (cytosol)
   Genes: KNGDIPHN_00689

31. cytochrome oxidase bd (menaquinol-8: 2 protons) (periplasm)
   2 hydron [cytosol] + menaquinol-8 [cytosol] + 0.5 dioxygen [cytosol] → H2O [cytosol] + 2 hydron [periplasm] + menaquinone-8 [cytosol]
   Genes: KNGDIPHN_02897 and KNGDIPHN_02896

32. NADH dehydrogenase (menaquinone-8 & 3 protons) (periplasm), EC 1.6.5.3
   4 hydron [cytosol] + menaquinone-8 [cytosol] + NADH(2-) [cytosol] → 3 hydron [periplasm] + menaquinol-8 [cytosol] + NAD(1-) [cytosol]
   Genes: KNGDIPHN_01498 and KNGDIPHN_01500 and KNGDIPHN_01493 and KNGDIPHN_01495 and KNGDIPHN_01499 and KNGDIPHN_01489 and KNGDIPHN_01501 and KNGDIPHN_01490 and KNGDIPHN_01494 and KNGDIPHN_01496 and KNGDIPHN_01491 and KNGDIPHN_01497 and KNGDIPHN_01492

33. quinol monooxygenase (menaquinol 8)
   menaquinol-8 + 2 dioxygen → 2 hydron + menaquinone-8 + 2 superoxide  (cytosol)
   Genes: KNGDIPHN_00688

34. nitrite Reductase (NADH), EC 1.7.1.15, 1.7.1.4
   5 hydron + 3 NADH(2-) + nitrite → 2 H2O + 3 NAD(1-) + ammonium  (cytosol)
   Genes: KNGDIPHN_00352 and KNGDIPHN_00353

35. NAD transhydrogenase, EC 1.6.1.1, 1.6.1.2, 1.6.1.3
   NAD(1-) + NADPH(4-) → NADH(2-) + NADP(3-)  (cytosol)
   Genes: KNGDIPHN_04533

36. NADH dehydrogenase (ubiquinone-8 )
   hydron + NADH(2-) + ubiquinone-8 → NAD(1-) + ubiquinol-8  (cytosol)
   Genes: KNGDIPHN_02783 or KNGDIPHN_03946 or KNGDIPHN_04799 or KNGDIPHN_02880

37. NADH dehydrogenase (ubiquinone-8 & 3 protons) (periplasm), EC 1.6.5.3
   4 hydron [cytosol] + NADH(2-) [cytosol] + ubiquinone-8 [cytosol] → 3 hydron [periplasm] + NAD(1-) [cytosol] + ubiquinol-8 [cytosol]
   Genes: KNGDIPHN_00952

38. cytochrome oxidase bd (ubiquinol-8: 2 protons) (periplasm)
   2 hydron [cytosol] + 0.5 dioxygen [cytosol] + ubiquinol-8 [cytosol] → H2O [cytosol] + 2 hydron [periplasm] + ubiquinone-8 [cytosol]
   Genes: (KNGDIPHN_02897 and KNGDIPHN_02896) or (KNGDIPHN_03273 and KNGDIPHN_03274 and KNGDIPHN_03272)

39. NADPH Quinone Reductase (Ubiquinone-8)
   hydron + NADPH(4-) + ubiquinone-8 → NADP(3-) + ubiquinol-8  (cytosol)
   Genes: KNGDIPHN_00689

40. hydrogenase (ubiquinone-8: 2 protons) (periplasm)
   dihydrogen [cytosol] + 2 hydron [cytosol] + ubiquinone-8 [cytosol] → 2 hydron [periplasm] + ubiquinol-8 [cytosol]
   Genes: (KNGDIPHN_02902 and KNGDIPHN_02901 and KNGDIPHN_02903) or (KNGDIPHN_00726 and KNGDIPHN_00723 and KNGDIPHN_00724 and KNGDIPHN_00725) or (KNGDIPHN_01125 and KNGDIPHN_01124 and KNGDIPHN_01123 and KNGDIPHN_01127 and KNGDIPHN_01126 and KNGDIPHN_01128)

41. cytochrome oxidase bo3 (ubiquinol-8: 4 protons) (periplasm)
   4 hydron [cytosol] + 0.5 dioxygen [cytosol] + ubiquinol-8 [cytosol] → H2O [cytosol] + 4 hydron [periplasm] + ubiquinone-8 [cytosol]
   Genes: KNGDIPHN_03554 and KNGDIPHN_03555 and KNGDIPHN_03557 and KNGDIPHN_03556

42. formate dehydrogenase (quinone-8) (periplasm)
   formate [periplasm] + 2 hydron [cytosol] + ubiquinone-8 [cytosol] → CO2 [periplasm] + hydron [periplasm] + ubiquinol-8 [cytosol]
   Genes: (KNGDIPHN_04600 and KNGDIPHN_04598 and KNGDIPHN_04601) or (KNGDIPHN_02341 and KNGDIPHN_02338 and KNGDIPHN_02339)

43. Formate Dehydrogenase (menaquinone-8) (periplasm)
   formate [periplasm] + 2 hydron [cytosol] + menaquinone-8 [cytosol] → CO2 [periplasm] + hydron [periplasm] + menaquinol-8 [cytosol]
   Genes: (KNGDIPHN_02341 and KNGDIPHN_02338 and KNGDIPHN_02339) or (KNGDIPHN_04600 and KNGDIPHN_04598 and KNGDIPHN_04601)

44. pyruvate oxidase
   H2O + pyruvate + ubiquinone-8 → acetate + CO2 + ubiquinol-8  (cytosol)
   Genes: KNGDIPHN_03136

45. Glucose dehydrogenase (ubiquinone-8 as acceptor) (periplasm)
   D-glucopyranose [periplasm] + H2O [periplasm] + ubiquinone-8 [cytosol] → D-gluconate [periplasm] + hydron [periplasm] + ubiquinol-8 [cytosol]
   Genes: KNGDIPHN_03862 or KNGDIPHN_03170

46. L-Lactate dehydrogenase (ubiquinone), EC 1.1.2.3
   (S)-lactate + ubiquinone-8 → pyruvate + ubiquinol-8  (cytosol)
   Genes: (KNGDIPHN_03666 and KNGDIPHN_03668 and KNGDIPHN_03667) or KNGDIPHN_00106

47. D-lactate dehydrogenase
   (R)-lactate + ubiquinone-8 → pyruvate + ubiquinol-8  (cytosol)
   Genes: KNGDIPHN_01640

48. quinol monooxygenase (Ubiquinol-8)
   2 dioxygen + ubiquinol-8 → 2 hydron + 2 superoxide + ubiquinone-8  (cytosol)
   Genes: KNGDIPHN_00688

49. succinate dehydrogenase (irreversible)
   ubiquinone-8 + succinate(2-) → fumarate(2-) + ubiquinol-8  (cytosol)
   Genes: KNGDIPHN_03286 and KNGDIPHN_03285 and KNGDIPHN_03284 and KNGDIPHN_03283

Genes: KNGDIPHN_01532, KNGDIPHN_01533, KNGDIPHN_01534, KNGDIPHN_00299, KNGDIPHN_03136, KNGDIPHN_02783, KNGDIPHN_02880, KNGDIPHN_03946, KNGDIPHN_04799, KNGDIPHN_02278, KNGDIPHN_02277, KNGDIPHN_02279, KNGDIPHN_02281, KNGDIPHN_03024, KNGDIPHN_03023, KNGDIPHN_03025, KNGDIPHN_03954, KNGDIPHN_03956, KNGDIPHN_04533, KNGDIPHN_00352, KNGDIPHN_00353, KNGDIPHN_02265, KNGDIPHN_02264, KNGDIPHN_02886, KNGDIPHN_02887, KNGDIPHN_01999, KNGDIPHN_01998, KNGDIPHN_04773, KNGDIPHN_04781, KNGDIPHN_04779, KNGDIPHN_04777, KNGDIPHN_04778, KNGDIPHN_04780, KNGDIPHN_04774, KNGDIPHN_04776, KNGDIPHN_04775, KNGDIPHN_03862, KNGDIPHN_03170, KNGDIPHN_02902, KNGDIPHN_02901, KNGDIPHN_02903, KNGDIPHN_00726, KNGDIPHN_00723, KNGDIPHN_00724, KNGDIPHN_00725, KNGDIPHN_02897, KNGDIPHN_02896, KNGDIPHN_03273, KNGDIPHN_03274, KNGDIPHN_03272, KNGDIPHN_03668, KNGDIPHN_03666, KNGDIPHN_03667, KNGDIPHN_00106, KNGDIPHN_00689, KNGDIPHN_01306, KNGDIPHN_01640, KNGDIPHN_00688, KNGDIPHN_01125, KNGDIPHN_01124, KNGDIPHN_01123, KNGDIPHN_01127, KNGDIPHN_01126, KNGDIPHN_01128, KNGDIPHN_03554, KNGDIPHN_03555, KNGDIPHN_03557, KNGDIPHN_03556, KNGDIPHN_03286, KNGDIPHN_03285, KNGDIPHN_03284, KNGDIPHN_03283, KNGDIPHN_00952, KNGDIPHN_01498, KNGDIPHN_01500, KNGDIPHN_01493, KNGDIPHN_01495, KNGDIPHN_01499, KNGDIPHN_01489, KNGDIPHN_01501, KNGDIPHN_01490, KNGDIPHN_01494, KNGDIPHN_01496, KNGDIPHN_01491, KNGDIPHN_01497, KNGDIPHN_01492, KNGDIPHN_03955, KNGDIPHN_03953, KNGDIPHN_04600, KNGDIPHN_04598, KNGDIPHN_04601, KNGDIPHN_02341, KNGDIPHN_02338, KNGDIPHN_02339